A KEGG organism pathway
Organism: Thermoclostridium stercorarium subsp. stercorarium DSM 8532 (Prokaryotes > Bacteria > Clostridia > Thermoclostridium) (part 2 of 5)
Derived from the reference map by orthology, which does not show that the pathway is active here.

Reaction sequence 17:
2) alpha-Isopropylmalate => (2R,3S)-3-Isopropylmalate. alpha-Isopropylmalate <=> 2-Isopropylmaleate + H2O (R03968, EC 4.2.1.33). Catalysed by 3-isopropylmalate/(R)-2-methylmalate dehydratase large subunit: Clst_1338; 3-isopropylmalate/(R)-2-methylmalate dehydratase small subunit: Clst_1337. Then: (2R,3S)-3-Isopropylmalate <=> 2-Isopropylmaleate + H2O (R04001, EC 4.2.1.33). Catalysed by 3-isopropylmalate/(R)-2-methylmalate dehydratase large subunit: Clst_1338; 3-isopropylmalate/(R)-2-methylmalate dehydratase small subunit: Clst_1337.
3) (2R,3S)-3-Isopropylmalate <=> 4-Methyl-2-oxopentanoate. (2R,3S)-3-Isopropylmalate + NAD+ <=> (2S)-2-Isopropyl-3-oxosuccinate + NADH + H+ (R04426, EC 1.1.1.85). Catalysed by 3-isopropylmalate dehydrogenase: Clst_1336. Then: 4-Methyl-2-oxopentanoate + CO2 <=> (2S)-2-Isopropyl-3-oxosuccinate (R01652). Non-enzymatic.

Reaction sequence 18 (genes listed for only part of it):
1) Pyruvate + Thiamin diphosphate => 2-(alpha-Hydroxyethyl)thiamine diphosphate. Pyruvate + Thiamin diphosphate <=> 2-(alpha-Hydroxyethyl)thiamine diphosphate + CO2 (R00014, EC 2.2.1.6). Catalysed by acetolactate synthase I/II/III large subunit: Clst_1335; acetolactate synthase I/III small subunit: Clst_1333.
2) 2-(alpha-Hydroxyethyl)thiamine diphosphate + Enzyme N6-(lipoyl)lysine => [Dihydrolipoyllysine-residue acetyltransferase] S-acetyldihydrolipoyllysine + Thiamin diphosphate. Reaction R03270. No gene is listed for this step.
3) [Dihydrolipoyllysine-residue acetyltransferase] S-acetyldihydrolipoyllysine => Acetyl-CoA + Enzyme N6-(dihydrolipoyl)lysine. Acetyl-CoA + Enzyme N6-(dihydrolipoyl)lysine <=> CoA + [Dihydrolipoyllysine-residue acetyltransferase] S-acetyldihydrolipoyllysine (R02569, EC 2.3.1.12). Catalysed by pyruvate dehydrogenase E2 component (dihydrolipoyllysine-residue acetyltransferase): pdhA (Clst_0828).
  Alternative to steps 1-3: Pyruvate <=> Acetyl-CoA. Pyruvate + CoA + NAD+ <=> Acetyl-CoA + CO2 + NADH + H+ (R00209, EC 1.2.1.104). Catalysed by dihydrolipoyl dehydrogenase: pdhD; pyruvate dehydrogenase E2 component (dihydrolipoyllysine-residue acetyltransferase): pdhA. Alternatively: 2 Reduced ferredoxin + Acetyl-CoA + CO2 + 2 H+ <=> 2 Oxidized ferredoxin + Pyruvate + CoA (R01196, EC 1.2.7.1, 1.2.7.11). Catalysed by 2-oxoglutarate/2-oxoacid ferredoxin oxidoreductase subunit alpha: Clst_1201; 2-oxoglutarate/2-oxoacid ferredoxin oxidoreductase subunit beta: Clst_1202; pyruvate-ferredoxin/flavodoxin oxidoreductase: por1 (Clst_0646), por2 (Clst_1401). Alternatively: Pyruvate + CoA + Oxidized flavodoxin <=> Acetyl-CoA + CO2 + Reduced flavodoxin (R10866, EC 1.2.8.1). Catalysed by pyruvate-ferredoxin/flavodoxin oxidoreductase: por1, por2.
4) Enzyme N6-(dihydrolipoyl)lysine <=> Enzyme N6-(lipoyl)lysine. Enzyme N6-(dihydrolipoyl)lysine + NAD+ <=> Enzyme N6-(lipoyl)lysine + NADH + H+ (R07618, EC 1.8.1.4). Catalysed by dihydrolipoyl dehydrogenase: pdhD.

Reaction sequence 19 (genes listed for only part of it):
1) D-Glucose 1-phosphate <=> UDP-glucose. UTP + D-Glucose 1-phosphate <=> Diphosphate + UDP-glucose (R00289, EC 2.7.7.9). Catalysed by UTP--glucose-1-phosphate uridylyltransferase: Clst_0310.
2) UDP-glucose <=> Amylose. Reaction R00292. No gene is listed for this step.
3) From the substrate of step 1: D-Glucose 1-phosphate <=> ADP-glucose. ATP + D-Glucose 1-phosphate <=> Diphosphate + ADP-glucose (R00948, EC 2.7.7.27). Catalysed by glucose-1-phosphate adenylyltransferase: Clst_1961, Clst_1962.
4) ADP-glucose <=> Amylose. ADP-glucose + Amylose <=> ADP + Amylose (R02421, EC 2.4.1.21). Catalysed by starch synthase: Clst_0589, Clst_2112.
5) Amylose <=> Starch (R02110, EC 2.4.1.18). Catalysed by 1,4-alpha-glucan branching enzyme: Clst_0098.

Reaction sequence 20:
1) Octanoyl-[acp] <=> [Lipoyl-carrier protein E2]-N6-octanoyl-L-lysine. Octanoyl-[acp] + Lipoyl-carrier protein E2 <=> [Lipoyl-carrier protein E2]-N6-octanoyl-L-lysine + Acyl-carrier protein (R12427, EC 2.3.1.181). Catalysed by lipoyl(octanoyl) transferase: Clst_0617.
2) [Lipoyl-carrier protein E2]-N6-octanoyl-L-lysine <=> Enzyme N6-(dihydrolipoyl)lysine. [Lipoyl-carrier protein E2]-N6-octanoyl-L-lysine + [Fe-S] cluster scaffold protein carrying a [4Fe-4S]2+ cluster + 2 S-Adenosyl-L-methionine + 2 Reduced [2Fe-2S] ferredoxin + 8 H+ <=> Enzyme N6-(dihydrolipoyl)lysine + [Fe-S] cluster scaffold protein + 2 Hydrogen sulfide + 4 Fe2+ + 2 L-Methionine + 2 5'-Deoxyadenosine + 2 Oxidized [2Fe-2S] ferredoxin (R12423, EC 2.8.1.8). Catalysed by lipoyl synthase: Clst_0618.
3) From the substrate of step 1: Octanoyl-[acp] <=> [Glycine cleavage system H]-N6-octanoyl-L-lysine. Octanoyl-[acp] + Glycine cleavage system H <=> [Glycine cleavage system H]-N6-octanoyl-L-lysine + Acyl-carrier protein (R12428, EC 2.3.1.181). Catalysed by lipoyl(octanoyl) transferase: Clst_0617.
4) [Glycine cleavage system H]-N6-octanoyl-L-lysine <=> Dihydrolipoylprotein. [Glycine cleavage system H]-N6-octanoyl-L-lysine + [Fe-S] cluster scaffold protein carrying a [4Fe-4S]2+ cluster + 2 S-Adenosyl-L-methionine + 2 Reduced [2Fe-2S] ferredoxin + 8 H+ <=> Dihydrolipoylprotein + [Fe-S] cluster scaffold protein + 2 Hydrogen sulfide + 4 Fe2+ + 2 L-Methionine + 2 5'-Deoxyadenosine + 2 Oxidized [2Fe-2S] ferredoxin (R12424, EC 2.8.1.8). Catalysed by lipoyl synthase: Clst_0618.

Reaction sequence 21:
1) 5-(2-Hydroxyethyl)-4-methylthiazole <=> 4-Methyl-5-(2-phosphooxyethyl)thiazole. ATP + 5-(2-Hydroxyethyl)-4-methylthiazole <=> ADP + 4-Methyl-5-(2-phosphooxyethyl)thiazole (R04448, EC 2.7.1.50). Catalysed by hydroxyethylthiazole kinase: Clst_1771.
2) New starting compound: 4-Amino-5-hydroxymethyl-2-methylpyrimidine <=> 4-Amino-2-methyl-5-(phosphooxymethyl)pyrimidine. ATP + 4-Amino-5-hydroxymethyl-2-methylpyrimidine <=> ADP + 4-Amino-2-methyl-5-(phosphooxymethyl)pyrimidine (R03471, EC 2.7.1.49). Catalysed by hydroxymethylpyrimidine/phosphomethylpyrimidine kinase: Clst_1767, Clst_1768.
3) 4-Amino-2-methyl-5-(phosphooxymethyl)pyrimidine <=> 4-Amino-5-hydroxymethyl-2-methylpyrimidine diphosphate. ATP + 4-Amino-2-methyl-5-(phosphooxymethyl)pyrimidine <=> ADP + 4-Amino-5-hydroxymethyl-2-methylpyrimidine diphosphate (R04509, EC 2.7.4.7). Catalysed by hydroxymethylpyrimidine/phosphomethylpyrimidine kinase: Clst_1767, Clst_1768.
4) 4-Amino-5-hydroxymethyl-2-methylpyrimidine diphosphate + 4-Methyl-5-(2-phosphooxyethyl)thiazole <=> Thiamin monophosphate. 4-Amino-5-hydroxymethyl-2-methylpyrimidine diphosphate + 4-Methyl-5-(2-phosphooxyethyl)thiazole <=> Diphosphate + Thiamin monophosphate (R03223, EC 2.5.1.3). Catalysed by thiamine-phosphate pyrophosphorylase: Clst_1770.

Reaction sequence 22:
1) L-Glutamate <=> L-Glutamyl 5-phosphate. ATP + L-Glutamate <=> ADP + L-Glutamyl 5-phosphate (R00239, EC 2.7.2.11). Catalysed by glutamate 5-kinase: Clst_2461.
2) L-Glutamyl 5-phosphate <=> L-Glutamate 5-semialdehyde. L-Glutamate 5-semialdehyde + Orthophosphate + NADP+ <=> L-Glutamyl 5-phosphate + NADPH + H+ (R03313, EC 1.2.1.41). Catalysed by glutamate-5-semialdehyde dehydrogenase: Clst_1506.
3) L-Glutamate 5-semialdehyde <=> (S)-1-Pyrroline-5-carboxylate. L-Glutamate 5-semialdehyde <=> (S)-1-Pyrroline-5-carboxylate + H2O (R03314). Non-enzymatic.
4) (S)-1-Pyrroline-5-carboxylate <=> L-Proline. L-Proline + NADP+ <=> (S)-1-Pyrroline-5-carboxylate + NADPH + H+ (R01251, EC 1.5.1.2). Catalysed by pyrroline-5-carboxylate reductase: Clst_1423.

Reaction sequence 23:
1) Carbamoyl phosphate + L-Ornithine <=> L-Citrulline. Carbamoyl phosphate + L-Ornithine <=> Orthophosphate + L-Citrulline (R01398, EC 2.1.3.3). Catalysed by ornithine carbamoyltransferase: Clst_2174.
2) L-Citrulline + L-Aspartate <=> N-(L-Arginino)succinate. ATP + L-Citrulline + L-Aspartate <=> AMP + Diphosphate + N-(L-Arginino)succinate (R01954, EC 6.3.4.5). Catalysed by argininosuccinate synthase: Clst_1427.
3) N-(L-Arginino)succinate <=> L-Arginine + Fumarate. N-(L-Arginino)succinate <=> Fumarate + L-Arginine (R01086, EC 4.3.2.1). Catalysed by argininosuccinate lyase: Clst_1428.

Reaction sequence 24:
1) L-Serine <=> O-Acetyl-L-serine. L-Serine + Acetyl-CoA <=> O-Acetyl-L-serine + CoA (R00586, EC 2.3.1.30). Catalysed by serine O-acetyltransferase: Clst_0249.
2) O-Acetyl-L-serine + Hydrogen sulfide <=> L-Cysteine. O-Acetyl-L-serine + Hydrogen sulfide <=> L-Cysteine + Acetate (R00897, EC 2.5.1.47). Catalysed by cysteine synthase: Clst_1889.

Reaction sequence 25:
1) Acetyl-CoA <=> Acetyl phosphate. Acetyl-CoA + Orthophosphate <=> CoA + Acetyl phosphate (R00230, EC 2.3.1.8). Catalysed by phosphate acetyltransferase: pta (Clst_1242).
2) Acetyl phosphate <=> Acetate. ATP + Acetate <=> ADP + Acetyl phosphate (R00315, EC 2.7.2.1). Catalysed by acetate kinase: ackA (Clst_1243).

Reaction sequence 26:
1) GDP-mannose <=> GDP-4-dehydro-6-deoxy-D-mannose. GDP-mannose <=> GDP-4-dehydro-6-deoxy-D-mannose + H2O (R00888, EC 4.2.1.47). Catalysed by GDPmannose 4,6-dehydratase: Clst_1512.
2) GDP-4-dehydro-6-deoxy-D-mannose <=> GDP-L-fucose. GDP-L-fucose + NADP+ <=> GDP-4-dehydro-6-deoxy-D-mannose + NADPH + H+ (R05692, EC 1.1.1.271). Catalysed by GDP-L-fucose synthase: Clst_1513.

Reaction sequence 27 (genes listed for only part of it):
1) GTP <=> Formamidopyrimidine nucleoside triphosphate. GTP + H2O <=> Formamidopyrimidine nucleoside triphosphate (R00428, EC 3.5.4.16). Catalysed by GTP cyclohydrolase IA: Clst_0701.
2) Formamidopyrimidine nucleoside triphosphate <=> 2,5-Diaminopyrimidine nucleoside triphosphate. Formamidopyrimidine nucleoside triphosphate + H2O <=> 2,5-Diaminopyrimidine nucleoside triphosphate + Formate (R05046, EC 3.5.4.16). Catalysed by GTP cyclohydrolase IA: Clst_0701.
3) 2,5-Diaminopyrimidine nucleoside triphosphate <=> 2,5-Diamino-6-(5'-triphosphoryl-3',4'-trihydroxy-2'-oxopentyl)-amino-4-oxopyrimidine (R05048, EC 3.5.4.16). Catalysed by GTP cyclohydrolase IA: Clst_0701.
4) 2,5-Diamino-6-(5'-triphosphoryl-3',4'-trihydroxy-2'-oxopentyl)-amino-4-oxopyrimidine <=> 7,8-Dihydroneopterin 3'-triphosphate. 7,8-Dihydroneopterin 3'-triphosphate + H2O <=> 2,5-Diamino-6-(5'-triphosphoryl-3',4'-trihydroxy-2'-oxopentyl)-amino-4-oxopyrimidine (R04639, EC 3.5.4.16). Catalysed by GTP cyclohydrolase IA: Clst_0701.
5) 7,8-Dihydroneopterin 3'-triphosphate <=> Dihydroneopterin phosphate. Reaction R04638. No gene is listed for this step.
6) Dihydroneopterin phosphate <=> 7,8-Dihydroneopterin. Reaction R04621. No gene is listed for this step.
  Alternative to steps 5-6: 7,8-Dihydroneopterin 3'-triphosphate <=> 7,8-Dihydroneopterin. 7,8-Dihydroneopterin 3'-triphosphate + 3 H2O <=> 7,8-Dihydroneopterin + 3 Orthophosphate (R04620, EC 3.1.3.1). Catalysed by alkaline phosphatase: Clst_1886.
7) 7,8-Dihydroneopterin <=> 6-(Hydroxymethyl)-7,8-dihydropterin. 7,8-Dihydroneopterin <=> Glycolaldehyde + 6-(Hydroxymethyl)-7,8-dihydropterin (R03504, EC 4.1.2.25). Catalysed by 7,8-dihydroneopterin aldolase/epimerase/oxygenase: Clst_0699.
8) 6-(Hydroxymethyl)-7,8-dihydropterin <=> 6-Hydroxymethyl-7,8-dihydropterin diphosphate. ATP + 6-(Hydroxymethyl)-7,8-dihydropterin <=> AMP + 6-Hydroxymethyl-7,8-dihydropterin diphosphate (R03503, EC 2.7.6.3). Catalysed by 2-amino-4-hydroxy-6-hydroxymethyldihydropteridine diphosphokinase: Clst_0700.
9) From the product of step 7: 6-(Hydroxymethyl)-7,8-dihydropterin <=> Dihydropteroate. 6-(Hydroxymethyl)-7,8-dihydropterin + 4-Aminobenzoate <=> Dihydropteroate + H2O (R03066, EC 2.5.1.15). Catalysed by dihydropteroate synthase: Clst_0698.
10) From the product of step 8: 6-Hydroxymethyl-7,8-dihydropterin diphosphate <=> Dihydropteroate. 6-Hydroxymethyl-7,8-dihydropterin diphosphate + 4-Aminobenzoate <=> Diphosphate + Dihydropteroate (R03067, EC 2.5.1.15). Catalysed by dihydropteroate synthase: Clst_0698.
11) Dihydropteroate <=> Dihydrofolate. ATP + Dihydropteroate + L-Glutamate <=> ADP + Orthophosphate + Dihydrofolate (R02237, EC 6.3.2.12, 6.3.2.17). Catalysed by dihydrofolate synthase / folylpolyglutamate synthase: Clst_0640.
12) Dihydrofolate <=> Tetrahydrofolate. Reaction R00936 or R00939. No gene is listed for this step.

Reaction sequence 28 (genes listed for only part of it):
1) 5-Phospho-alpha-D-ribose 1-diphosphate + L-Glutamine <=> 5-Phosphoribosylamine. 5-Phosphoribosylamine + Diphosphate + L-Glutamate <=> L-Glutamine + 5-Phospho-alpha-D-ribose 1-diphosphate + H2O (R01072, EC 2.4.2.14). Catalysed by amidophosphoribosyltransferase: Clst_0791, Clst_2262.
2) 5-Phosphoribosylamine <=> 5'-Phosphoribosylglycinamide. ATP + 5-Phosphoribosylamine + Glycine <=> ADP + Orthophosphate + 5'-Phosphoribosylglycinamide (R04144, EC 6.3.4.13). Catalysed by phosphoribosylamine---glycine ligase: Clst_2026.
3) 5'-Phosphoribosylglycinamide <=> 5'-Phosphoribosyl-N-formylglycinamide. 10-Formyltetrahydrofolate + 5'-Phosphoribosylglycinamide <=> Tetrahydrofolate + 5'-Phosphoribosyl-N-formylglycinamide (R04325, EC 2.1.2.2). Catalysed by phosphoribosylglycinamide formyltransferase 1: Clst_2028.
4) 5'-Phosphoribosyl-N-formylglycinamide <=> 2-(Formamido)-N1-(5'-phosphoribosyl)acetamidine. ATP + 5'-Phosphoribosyl-N-formylglycinamide + L-Glutamine + H2O <=> ADP + Orthophosphate + 2-(Formamido)-N1-(5'-phosphoribosyl)acetamidine + L-Glutamate (R04463, EC 6.3.5.3). Catalysed by phosphoribosylformylglycinamidine synthase: Clst_1126.
5) 2-(Formamido)-N1-(5'-phosphoribosyl)acetamidine <=> Aminoimidazole ribotide. ATP + 2-(Formamido)-N1-(5'-phosphoribosyl)acetamidine <=> ADP + Orthophosphate + Aminoimidazole ribotide (R04208, EC 6.3.3.1). Catalysed by phosphoribosylformylglycinamidine cyclo-ligase: Clst_2029.
6) Aminoimidazole ribotide <=> 5-Carboxyamino-1-(5-phospho-D-ribosyl)imidazole. Reaction R07404. No gene is listed for this step.
7) 5-Carboxyamino-1-(5-phospho-D-ribosyl)imidazole <=> 1-(5-Phospho-D-ribosyl)-5-amino-4-imidazolecarboxylate (R07405, EC 5.4.99.18). Catalysed by 5-(carboxyamino)imidazole ribonucleotide mutase: Clst_2030.
8) 1-(5-Phospho-D-ribosyl)-5-amino-4-imidazolecarboxylate <=> 1-(5'-Phosphoribosyl)-5-amino-4-(N-succinocarboxamide)-imidazole. ATP + 1-(5-Phospho-D-ribosyl)-5-amino-4-imidazolecarboxylate + L-Aspartate <=> ADP + Orthophosphate + 1-(5'-Phosphoribosyl)-5-amino-4-(N-succinocarboxamide)-imidazole (R04591, EC 6.3.2.6). Catalysed by phosphoribosylaminoimidazole-succinocarboxamide synthase: Clst_2374.
9) 1-(5'-Phosphoribosyl)-5-amino-4-(N-succinocarboxamide)-imidazole <=> 1-(5'-Phosphoribosyl)-5-amino-4-imidazolecarboxamide. 1-(5'-Phosphoribosyl)-5-amino-4-(N-succinocarboxamide)-imidazole <=> Fumarate + 1-(5'-Phosphoribosyl)-5-amino-4-imidazolecarboxamide (R04559, EC 4.3.2.2). Catalysed by adenylosuccinate lyase: Clst_1260.
10) 1-(5'-Phosphoribosyl)-5-amino-4-imidazolecarboxamide <=> 1-(5'-Phosphoribosyl)-5-formamido-4-imidazolecarboxamide. 10-Formyltetrahydrofolate + 1-(5'-Phosphoribosyl)-5-amino-4-imidazolecarboxamide <=> Tetrahydrofolate + 1-(5'-Phosphoribosyl)-5-formamido-4-imidazolecarboxamide (R04560, EC 2.1.2.3). Catalysed by phosphoribosylaminoimidazolecarboxamide formyltransferase / IMP cyclohydrolase: Clst_2027.
11) 1-(5'-Phosphoribosyl)-5-formamido-4-imidazolecarboxamide <=> IMP. IMP + H2O <=> 1-(5'-Phosphoribosyl)-5-formamido-4-imidazolecarboxamide (R01127, EC 3.5.4.10). Catalysed by phosphoribosylaminoimidazolecarboxamide formyltransferase / IMP cyclohydrolase: Clst_2027.

Reaction sequence 29 (genes listed for only part of it):
1) beta-D-Glucose 6-phosphate <=> D-Glucono-1,5-lactone 6-phosphate. beta-D-Glucose 6-phosphate + NADP+ <=> D-Glucono-1,5-lactone 6-phosphate + NADPH + H+ (R02736, EC 1.1.1.363, 1.1.1.49). Catalysed by glucose-6-phosphate 1-dehydrogenase: zwf (Clst_1190). Alternatively: beta-D-Glucose 6-phosphate + NAD+ <=> D-Glucono-1,5-lactone 6-phosphate + NADH + H+ (R10907, EC 1.1.1.363). Catalysed by glucose-6-phosphate 1-dehydrogenase: zwf.
2) D-Glucono-1,5-lactone 6-phosphate <=> 6-Phospho-D-gluconate. Reaction R02035. No gene is listed for this step.
3) 6-Phospho-D-gluconate <=> D-Ribulose 5-phosphate. 6-Phospho-D-gluconate + NADP+ <=> D-Ribulose 5-phosphate + CO2 + NADPH + H+ (R01528, EC 1.1.1.44). Catalysed by 6-phosphogluconate dehydrogenase: gnd (Clst_2416). Alternatively: 6-Phospho-D-gluconate + NAD+ <=> D-Ribulose 5-phosphate + CO2 + NADH + H+ (R10221, EC 1.1.1.343). Catalysed by 6-phosphogluconate dehydrogenase: gnd.
4) D-Ribulose 5-phosphate <=> D-Xylulose 5-phosphate (R01529, EC 5.1.3.1). Catalysed by ribulose-phosphate 3-epimerase: rpe (Clst_1970).
5) From the product of step 3: D-Ribulose 5-phosphate <=> D-Ribose 5-phosphate. D-Ribose 5-phosphate <=> D-Ribulose 5-phosphate (R01056, EC 5.3.1.6). Catalysed by ribose 5-phosphate isomerase B: rpiB (Clst_2453).
6) D-Ribose 5-phosphate + D-Xylulose 5-phosphate <=> Sedoheptulose 7-phosphate + D-Glyceraldehyde 3-phosphate. Sedoheptulose 7-phosphate + D-Glyceraldehyde 3-phosphate <=> D-Ribose 5-phosphate + D-Xylulose 5-phosphate (R01641, EC 2.2.1.1). Catalysed by transketolase: trkA1 (Clst_1011), trkB1 (Clst_1012), trkB2 (Clst_2184), trkA2 (Clst_2185).
7) Sedoheptulose 7-phosphate + D-Glyceraldehyde 3-phosphate <=> D-Erythrose 4-phosphate + D-Fructose 6-phosphate. Reaction R08575. No gene is listed for this step.
8) D-Erythrose 4-phosphate + D-Xylulose 5-phosphate <=> D-Fructose 6-phosphate + D-Glyceraldehyde 3-phosphate. D-Fructose 6-phosphate + D-Glyceraldehyde 3-phosphate <=> D-Erythrose 4-phosphate + D-Xylulose 5-phosphate (R01067, EC 2.2.1.1). Catalysed by transketolase: trkA1, trkB1, trkB2, trkA2.
9) D-Fructose 6-phosphate <=> alpha-D-Glucose 6-phosphate. Reaction R13199 (gpi), as in step 2 of reaction sequence 3.
10) alpha-D-Glucose 6-phosphate <=> beta-D-Glucose 6-phosphate (R02739, EC 5.3.1.9). Catalysed by glucose-6-phosphate isomerase: gpi.

Reaction sequence 30 (genes listed for only part of it):
1) Acetyl-CoA + Oxaloacetate <=> Citrate. Reaction R00351 (gltA1, gltA2), as in step 1 of reaction sequence 6.
2) Citrate <=> Isocitrate. Reaction R01325 (acnA), as in step 2 of reaction sequence 6. Then: Reaction R01900 (acnA), as in step 2 of reaction sequence 6. Alternatively: Reaction R01324 (acnA), as in step 2 of reaction sequence 6.
3) Isocitrate <=> 2-Oxoglutarate. Reaction R01899 (icd), as in step 3 of reaction sequence 6. Then: Reaction R00268 (icd), as in step 3 of reaction sequence 6. Alternatively: Reaction R00267 (icd), as in step 3 of reaction sequence 6.
4) 2-Oxoglutarate + Enzyme N6-(lipoyl)lysine => [Dihydrolipoyllysine-residue succinyltransferase] S-succinyldihydrolipoyllysine. Reaction R00621 then R03316 or R01700. No gene is listed for this step.
5) [Dihydrolipoyllysine-residue succinyltransferase] S-succinyldihydrolipoyllysine => Succinyl-CoA + Enzyme N6-(dihydrolipoyl)lysine. Reaction R02570. No gene is listed for this step.
6) Enzyme N6-(dihydrolipoyl)lysine <=> Enzyme N6-(lipoyl)lysine. Reaction R07618 (pdhD), as in step 4 of reaction sequence 18.
  Alternative to steps 4-5: 2-Oxoglutarate <=> Succinyl-CoA. 2 Reduced ferredoxin + Succinyl-CoA + CO2 + 2 H+ <=> 2 Oxidized ferredoxin + 2-Oxoglutarate + CoA (R01197, EC 1.2.7.11, 1.2.7.3). Catalysed by 2-oxoglutarate/2-oxoacid ferredoxin oxidoreductase subunit alpha: Clst_1201; 2-oxoglutarate/2-oxoacid ferredoxin oxidoreductase subunit beta: Clst_1202; 2-oxoglutarate ferredoxin oxidoreductase subunit delta: Clst_1200; 2-oxoglutarate ferredoxin oxidoreductase subunit gamma: Clst_1203.
7) Succinyl-CoA <=> Succinate. Reaction R00405 or R00432 or R00727 or R10343. No gene is listed for this step.
8) Succinate <=> Fumarate. Reaction R02164. No gene is listed for this step.
9) Fumarate <=> (S)-Malate. (S)-Malate <=> Fumarate + H2O (R01082, EC 4.2.1.2). Catalysed by fumarate hydratase subunit alpha: Clst_1116; fumarate hydratase subunit beta: Clst_1198.
10) (S)-Malate <=> Oxaloacetate. Reaction R00342 or R00361. No gene is listed for this step.

Reaction sequence 31 (genes listed for only part of it):
1) 5-Phospho-alpha-D-ribose 1-diphosphate <=> 1-(5-Phospho-D-ribosyl)-ATP. 1-(5-Phospho-D-ribosyl)-ATP + Diphosphate <=> ATP + 5-Phospho-alpha-D-ribose 1-diphosphate (R01071, EC 2.4.2.17). Catalysed by ATP phosphoribosyltransferase: Clst_2378; ATP phosphoribosyltransferase regulatory subunit: Clst_2379.
2) 1-(5-Phospho-D-ribosyl)-ATP <=> Phosphoribosyl-AMP. 1-(5-Phospho-D-ribosyl)-ATP + H2O <=> Phosphoribosyl-AMP + Diphosphate (R04035, EC 3.6.1.31). Catalysed by phosphoribosyl-ATP pyrophosphohydrolase: Clst_2357.
3) Phosphoribosyl-AMP <=> 5-(5-Phospho-D-ribosylaminoformimino)-1-(5-phosphoribosyl)-imidazole-4-carboxamide. Reaction R04037. No gene is listed for this step.
4) 5-(5-Phospho-D-ribosylaminoformimino)-1-(5-phosphoribosyl)-imidazole-4-carboxamide <=> N-(5'-Phospho-D-1'-ribulosylformimino)-5-amino-1-(5''-phospho-D-ribosyl)-4-imidazolecarboxamide (R04640, EC 5.3.1.16). Catalysed by phosphoribosylformimino-5-aminoimidazole carboxamide ribotide isomerase: Clst_2373.
5) N-(5'-Phospho-D-1'-ribulosylformimino)-5-amino-1-(5''-phospho-D-ribosyl)-4-imidazolecarboxamide <=> D-erythro-1-(Imidazol-4-yl)glycerol 3-phosphate. N-(5'-Phospho-D-1'-ribulosylformimino)-5-amino-1-(5''-phospho-D-ribosyl)-4-imidazolecarboxamide + L-Glutamine <=> D-erythro-1-(Imidazol-4-yl)glycerol 3-phosphate + 1-(5'-Phosphoribosyl)-5-amino-4-imidazolecarboxamide + L-Glutamate (R04558, EC 4.3.2.10). Catalysed by imidazole glycerol-phosphate synthase subunit HisF: hisF (Clst_1763), Clst_2208; imidazole glycerol-phosphate synthase subunit HisH: hisH (Clst_1762).
6) D-erythro-1-(Imidazol-4-yl)glycerol 3-phosphate <=> 3-(Imidazol-4-yl)-2-oxopropyl phosphate. D-erythro-1-(Imidazol-4-yl)glycerol 3-phosphate <=> 3-(Imidazol-4-yl)-2-oxopropyl phosphate + H2O (R03457, EC 4.2.1.19). Catalysed by imidazoleglycerol-phosphate dehydratase: Clst_2375.
7) 3-(Imidazol-4-yl)-2-oxopropyl phosphate <=> L-Histidinol phosphate. L-Histidinol phosphate + 2-Oxoglutarate <=> 3-(Imidazol-4-yl)-2-oxopropyl phosphate + L-Glutamate (R03243, EC 2.6.1.9). Catalysed by histidinol-phosphate aminotransferase: Clst_0260, Clst_2376.
8) L-Histidinol phosphate <=> L-Histidinol. L-Histidinol phosphate + H2O <=> L-Histidinol + Orthophosphate (R03013, EC 3.1.3.15). Catalysed by histidinol-phosphatase (PHP family): Clst_0596.
9) L-Histidinol <=> L-Histidinal. L-Histidinol + NAD+ <=> L-Histidinal + NADH + H+ (R03012, EC 1.1.1.23). Catalysed by histidinol dehydrogenase: Clst_2377.
10) L-Histidinal <=> L-Histidine. L-Histidinal + H2O + NAD+ <=> L-Histidine + NADH + H+ (R01163, EC 1.1.1.23). Catalysed by histidinol dehydrogenase: Clst_2377.

Reaction sequence 32 (genes listed for only part of it):
1) Oxaloacetate <=> Phosphoenolpyruvate. GTP + Oxaloacetate <=> GDP + Phosphoenolpyruvate + CO2 (R00431, EC 4.1.1.32). Catalysed by phosphoenolpyruvate carboxykinase (GTP): pck (Clst_0968). Alternatively: ITP + Oxaloacetate <=> IDP + Phosphoenolpyruvate + CO2 (R00726, EC 4.1.1.32). Catalysed by phosphoenolpyruvate carboxykinase (GTP): pck.
2) Phosphoenolpyruvate <=> 2-Phospho-D-glycerate. Reaction R00658 (eno), as in step 9 of reaction sequence 3.
3) 2-Phospho-D-glycerate <=> 3-Phospho-D-glycerate. Reaction R01518 (pgm1, pgm4, pgm2), as in step 8 of reaction sequence 3.
4) 3-Phospho-D-glycerate <=> 3-Phospho-D-glyceroyl phosphate. Reaction R01512 (pgk), as in step 7 of reaction sequence 3.
5) 3-Phospho-D-glyceroyl phosphate <=> D-Glyceraldehyde 3-phosphate. Reaction R01061 (gap), as in step 6 of reaction sequence 3.
6) D-Glyceraldehyde 3-phosphate <=> Glycerone phosphate. Reaction R01015 (tpi), as in step 5 of reaction sequence 3.
7) Glycerone phosphate + D-Glyceraldehyde 3-phosphate <=> D-Fructose 1,6-bisphosphate. Reaction R01068 (fba), as in step 4 of reaction sequence 3.
8) D-Fructose 1,6-bisphosphate <=> D-Fructose 6-phosphate. Reaction R00762. No gene is listed for this step.

Reaction sequence 33 (genes listed for only part of it):
1) D-Glyceraldehyde 3-phosphate + Pyruvate <=> 1-Deoxy-D-xylulose 5-phosphate. Pyruvate + D-Glyceraldehyde 3-phosphate <=> 1-Deoxy-D-xylulose 5-phosphate + CO2 (R05636, EC 2.2.1.7). Catalysed by 1-deoxy-D-xylulose-5-phosphate synthase: Clst_2151.
2) 1-Deoxy-D-xylulose 5-phosphate <=> 2-C-Methyl-D-erythritol 4-phosphate. 2-C-Methyl-D-erythritol 4-phosphate + NADP+ <=> 1-Deoxy-D-xylulose 5-phosphate + NADPH + H+ (R05688, EC 1.1.1.267). Catalysed by 1-deoxy-D-xylulose-5-phosphate reductoisomerase: Clst_1380.
3) 2-C-Methyl-D-erythritol 4-phosphate <=> 4-(Cytidine 5'-diphospho)-2-C-methyl-D-erythritol. 2-C-Methyl-D-erythritol 4-phosphate + CTP <=> 4-(Cytidine 5'-diphospho)-2-C-methyl-D-erythritol + Diphosphate (R05633, EC 2.7.7.60). Catalysed by 2-C-methyl-D-erythritol 4-phosphate cytidylyltransferase: Clst_0259.
4) 4-(Cytidine 5'-diphospho)-2-C-methyl-D-erythritol <=> 2-Phospho-4-(cytidine 5'-diphospho)-2-C-methyl-D-erythritol. 4-(Cytidine 5'-diphospho)-2-C-methyl-D-erythritol + ATP <=> 2-Phospho-4-(cytidine 5'-diphospho)-2-C-methyl-D-erythritol + ADP (R05634, EC 2.7.1.148). Catalysed by 4-diphosphocytidyl-2-C-methyl-D-erythritol kinase: Clst_0116.
5) 2-Phospho-4-(cytidine 5'-diphospho)-2-C-methyl-D-erythritol <=> 2-C-Methyl-D-erythritol 2,4-cyclodiphosphate. 2-Phospho-4-(cytidine 5'-diphospho)-2-C-methyl-D-erythritol <=> 2-C-Methyl-D-erythritol 2,4-cyclodiphosphate + CMP (R05637, EC 4.6.1.12). Catalysed by 2-C-methyl-D-erythritol 2,4-cyclodiphosphate synthase: Clst_2204.
6) 2-C-Methyl-D-erythritol 2,4-cyclodiphosphate <=> 1-Hydroxy-2-methyl-2-butenyl 4-diphosphate. 2-C-Methyl-D-erythritol 2,4-cyclodiphosphate + 2 Reduced ferredoxin <=> 1-Hydroxy-2-methyl-2-butenyl 4-diphosphate + H2O + 2 Oxidized ferredoxin (R08689, EC 1.17.7.1). Catalysed by (E)-4-hydroxy-3-methylbut-2-enyl-diphosphate synthase: Clst_1378. Alternatively: 1-Hydroxy-2-methyl-2-butenyl 4-diphosphate + H2O + Oxidized flavodoxin <=> 2-C-Methyl-D-erythritol 2,4-cyclodiphosphate + Reduced flavodoxin (R10859, EC 1.17.7.3). Catalysed by (E)-4-hydroxy-3-methylbut-2-enyl-diphosphate synthase: Clst_1378.
7) 1-Hydroxy-2-methyl-2-butenyl 4-diphosphate <=> Isopentenyl diphosphate. 1-Hydroxy-2-methyl-2-butenyl 4-diphosphate + 2 Reduced ferredoxin + 2 H+ <=> Isopentenyl diphosphate + 2 Oxidized ferredoxin + H2O (R05884, EC 1.17.7.4). Catalysed by 4-hydroxy-3-methylbut-2-en-1-yl diphosphate reductase: Clst_1457.
8) Isopentenyl diphosphate <=> Dimethylallyl diphosphate. Reaction R01123. No gene is listed for this step.

Reaction sequence 34 (genes listed for only part of it):
1) Malonyl-[acyl-carrier protein] <=> Malonyl-[acp] methyl ester. Reaction R09543. No gene is listed for this step.
2) Malonyl-[acp] methyl ester <=> 3-Ketoglutaryl-[acp] methyl ester. Malonyl-[acp] methyl ester + Malonyl-[acyl-carrier protein] <=> 3-Ketoglutaryl-[acp] methyl ester + CO2 + Acyl-carrier protein (R10115, EC 2.3.1.179). Catalysed by 3-oxoacyl-[acyl-carrier-protein] synthase II: Clst_1111.
3) 3-Ketoglutaryl-[acp] methyl ester <=> 3-Hydroxyglutaryl-[acp] methyl ester. 3-Ketoglutaryl-[acp] methyl ester + NADPH + H+ <=> 3-Hydroxyglutaryl-[acp] methyl ester + NADP+ (R10116, EC 1.1.1.100). Catalysed by 3-oxoacyl-[acyl-carrier protein] reductase: Clst_0040, Clst_1109.
4) 3-Hydroxyglutaryl-[acp] methyl ester <=> Enoylglutaryl-[acp] methyl ester. 3-Hydroxyglutaryl-[acp] methyl ester <=> Enoylglutaryl-[acp] methyl ester + H2O (R10117, EC 4.2.1.59). Catalysed by 3-hydroxyacyl-[acyl-carrier-protein] dehydratase: Clst_2279.
5) Enoylglutaryl-[acp] methyl ester <=> Glutaryl-[acp] methyl ester. Enoylglutaryl-[acp] methyl ester + NADPH + H+ <=> Glutaryl-[acp] methyl ester + NADP+ (R10118, EC 1.3.1.10). Catalysed by enoyl-[acyl-carrier protein] reductase I: Clst_0895.
6) Glutaryl-[acp] methyl ester <=> 3-Ketopimeloyl-[acp] methyl ester. Glutaryl-[acp] methyl ester + Malonyl-[acyl-carrier protein] <=> 3-Ketopimeloyl-[acp] methyl ester + CO2 + Acyl-carrier protein (R10119, EC 2.3.1.179). Catalysed by 3-oxoacyl-[acyl-carrier-protein] synthase II: Clst_1111.
7) 3-Ketopimeloyl-[acp] methyl ester <=> 3-Hydroxypimeloyl-[acp] methyl ester. 3-Ketopimeloyl-[acp] methyl ester + NADPH + H+ <=> 3-Hydroxypimeloyl-[acp] methyl ester + NADP+ (R10120, EC 1.1.1.100). Catalysed by 3-oxoacyl-[acyl-carrier protein] reductase: Clst_0040, Clst_1109.
8) 3-Hydroxypimeloyl-[acp] methyl ester <=> Enoylpimeloyl-[acp] methyl ester. 3-Hydroxypimeloyl-[acp] methyl ester <=> Enoylpimeloyl-[acp] methyl ester + H2O (R10121, EC 4.2.1.59). Catalysed by 3-hydroxyacyl-[acyl-carrier-protein] dehydratase: Clst_2279.
9) Enoylpimeloyl-[acp] methyl ester <=> Pimeloyl-[acyl-carrier protein] methyl ester. Enoylpimeloyl-[acp] methyl ester + NADPH + H+ <=> Pimeloyl-[acyl-carrier protein] methyl ester + NADP+ (R10122, EC 1.3.1.10). Catalysed by enoyl-[acyl-carrier protein] reductase I: Clst_0895.
10) Pimeloyl-[acyl-carrier protein] methyl ester <=> Pimeloyl-[acyl-carrier protein]. Reaction R09725. No gene is listed for this step.

Reaction sequence 35:
1) Phosphoenolpyruvate + D-Erythrose 4-phosphate <=> 2-Dehydro-3-deoxy-D-arabino-heptonate 7-phosphate. Phosphoenolpyruvate + D-Erythrose 4-phosphate + H2O <=> 2-Dehydro-3-deoxy-D-arabino-heptonate 7-phosphate + Orthophosphate (R01826, EC 2.5.1.54). Catalysed by 3-deoxy-7-phosphoheptulonate synthase: Clst_1250.
2) 2-Dehydro-3-deoxy-D-arabino-heptonate 7-phosphate <=> 3-Dehydroquinate. 2-Dehydro-3-deoxy-D-arabino-heptonate 7-phosphate <=> 3-Dehydroquinate + Orthophosphate (R03083, EC 4.2.3.4). Catalysed by 3-dehydroquinate synthase: Clst_1251.
3) 3-Dehydroquinate <=> 3-Dehydroshikimate. 3-Dehydroquinate <=> 3-Dehydroshikimate + H2O (R03084, EC 4.2.1.10). Catalysed by 3-dehydroquinate dehydratase II: Clst_0502.

This pathway is Metabolic pathways - Thermoclostridium stercorarium subsp. stercorarium DSM 8532.
KEGG pathway csd01100
